One subsystem of Escherichia_coli_MODEL (pavan-kumar-s/community_modelling), a genome-scale metabolic model of Escherichia coli: 11 reactions and 13 genes.
The model file names no subsystems; reactions are grouped by the subsystem or pathway that their identifiers have in BiGG, VMH, KEGG or MetaCyc, so a group may be only a fragment of its pathway.

- NADP + 2,3-Dihydroxy-3-methylvalerate ⇌ NADPH + H+ + (R)-3-Hydroxy-3-methyl-2-oxopentanoate in the cytosol. (R)-2,3-Dihydroxy-3-methylpentanoate:NADP+ oxidoreductase (isomerizing) (EC 1.1.1.86), encoded by Escherichia_coli.CDS.2416.
- Pyruvate + L-Valine ⇌ L-Alanine + 3-Methyl-2-oxobutanoate in the cytosol. L-Valine:pyruvate aminotransferase (EC 2.6.1.66), encoded by Escherichia_coli.CDS.2210.
- H2O + Acetyl-CoA + 3-Methyl-2-oxobutanoate → CoA + H+ + 2-Isopropylmalate in the cytosol. acetyl-CoA:3-methyl-2-oxobutanoate C-acetyltransferase (thioester-hydrolysing, carboxymethyl-forming) (EC 4.1.3.12, 2.3.3.13), encoded by Escherichia_coli.CDS.3214.
- 2-Isopropylmalate ⇌ H2O + 2-Isopropylmaleate in the cytosol. 2-Isopropylmalate hydro-lyase (EC 4.2.1.33), encoded by Escherichia_coli.CDS.3211 or (Escherichia_coli.CDS.3211 and Escherichia_coli.CDS.3212) or Escherichia_coli.CDS.3212.
- 3-Isopropylmalate ⇌ H2O + 2-Isopropylmaleate in the cytosol. 3-Isopropylmalate hydro-lyase (EC 4.2.1.33), encoded by Escherichia_coli.CDS.3211 or (Escherichia_coli.CDS.3211 and Escherichia_coli.CDS.3212) or Escherichia_coli.CDS.3212.
- NAD + 3-Isopropylmalate ⇌ NADH + H+ + 2-isopropyl-3-oxosuccinate in the cytosol. 3-Isopropylmalate:NAD+ oxidoreductase (EC 1.1.1.85), encoded by Escherichia_coli.CDS.3213.
- H+ + 2-isopropyl-3-oxosuccinate → CO2 + 4MOP in the cytosol. 2-Oxo-4-methyl-3-carboxypentanoate decarboxylation, no gene assigned.
- 2,3-Dihydroxy-3-methylvalerate → H2O + 3MOP in the cytosol. (R)-2,3-Dihydroxy-3-methylpentanoate hydro-lyase (EC 4.2.1.9), encoded by Escherichia_coli.CDS.2413.
- NADH + CO2 + 2-Oxobutyrate ⇌ NAD + D-erythro-3-Methylmalate in the cytosol. (2R,3S)-3-methylmalate:NAD+ oxidoreductase (EC 1.1.1.85), encoded by Escherichia_coli.CDS.3213.
- NADP + 2,3-Dihydroxy-isovalerate ⇌ NADPH + H+ + 2-Oxo-3-hydroxyisovalerate in the cytosol. (R)-2,3-Dihydroxy-3-methylbutanoate:NADP+ oxidoreductase (isomerizing) (EC 1.1.1.86), encoded by Escherichia_coli.CDS.2416.
- Pyruvate + H+ + 2-Oxobutyrate → CO2 + 2-Aceto-2-hydroxybutanoate in the cytosol. pyruvate:2-oxobutanoate acetaldehydetransferase (decarboxylating) (EC 2.2.1.6), encoded by (Escherichia_coli.CDS.3218 and Escherichia_coli.CDS.2410 and Escherichia_coli.CDS.2329) or (Escherichia_coli.CDS.3219 and Escherichia_coli.CDS.2328 and Escherichia_coli.CDS.2411).

Genes: Escherichia_coli.CDS.3214, Escherichia_coli.CDS.2416, Escherichia_coli.CDS.2210, Escherichia_coli.CDS.3211, Escherichia_coli.CDS.3212, Escherichia_coli.CDS.3213, Escherichia_coli.CDS.2413, Escherichia_coli.CDS.3218, Escherichia_coli.CDS.2410, Escherichia_coli.CDS.2329, Escherichia_coli.CDS.3219, Escherichia_coli.CDS.2328, Escherichia_coli.CDS.2411

Subsystem: Valine, leucine and isoleucine biosynthesis